Pathway: Vancomycin resistance - Methylobacterium sp. NMS14P
KEGG pathway mens01502
Organism: Methylobacterium sp. NMS14P (Prokaryotes > Bacteria > Alphaproteobacteria > Methylobacterium)
The steps and any description are KEGG's general ones. This genome's genes are matched to them by orthology.
Only part of this genome's gene assignments is listed here.
Class: Human Diseases > Drug resistance: antimicrobial

[Genes]
  mraY (LOK46_12695): phospho-N-acetylmuramoyl-pentapeptide-transferase [K01000; EC 2.7.8.13]
  alr (LOK46_20575): alanine racemase [K01775; EC 5.1.1.1]
  alr (LOK46_25895): alanine racemase [K01775; EC 5.1.1.1]
  LOK46_12700: UDP-N-acetylmuramoylalanyl-D-glutamyl-2,6-diaminopimelate--D-alanyl-D-alanine ligase [K01929; EC 6.3.2.10]
  murG (LOK46_12675): UDP-N-acetylglucosamine--N-acetylmuramyl-(pentapeptide) pyrophosphoryl-undecaprenol N-acetylglucosamine transferase [K02563; EC 2.4.1.227]
